Glyoxylate Metabolism in Streptomyces coelicolor A3(2)
Subsystem of modelS (sulheim/iKS1317), a genome-scale metabolic model of Streptomyces coelicolor A3(2). It holds 3 reactions and 4 genes.
The model file names no subsystems; reactions are grouped by the subsystem or pathway that their identifiers have in BiGG, VMH, KEGG or MetaCyc, so a group may be only a fragment of its pathway.

1. L-4-hydroxyglutamate semialdehyde dehydrogenase, EC 1.2.1.88
   L-4-Hydroxyglutamate semialdehyde + H2O + NAD+ → L-erythro-4-Hydroxyglutamate + 2 H+ + NADH  (cytoplasm)
   Genes: SCO5520

2. glyoxalate carboligase, EC 4.1.1.47
   2 Glyoxylate + H+ → 2-Hydroxy-3-oxopropanoate + CO2  (cytoplasm)
   Genes: SC2G5.22

3. glycerate kinase, EC 2.7.1.31
   ATP + (R)-Glycerate → 3-Phospho-D-glycerate + ADP + H+  (cytoplasm)
   Genes: SC6G10.18 or SC9C7.02